A KEGG organism pathway
Organism: Luteimonas yindakuii (Prokaryotes > Bacteria > other Gammaproteobacteria > Luteimonas) (part 3 of 6)
Genes are placed on KEGG's reference pathway by orthology. The organism may not use every step.

## Reaction sequence 29
1) beta-D-Glucose 6-phosphate <=> D-Glucono-1,5-lactone 6-phosphate. Reaction R02736 (zwf), as in step 1 of reaction sequence 5.
2) D-Glucono-1,5-lactone 6-phosphate <=> 6-Phospho-D-gluconate. Reaction R02035 (pgl), as in step 2 of reaction sequence 5.
3) 6-Phospho-D-gluconate <=> 2-Dehydro-3-deoxy-6-phospho-D-gluconate. 6-Phospho-D-gluconate <=> 2-Dehydro-3-deoxy-6-phospho-D-gluconate + H2O (R02036, EC 4.2.1.12). Catalysed by phosphogluconate dehydratase: E5843_08910.
4) 2-Dehydro-3-deoxy-6-phospho-D-gluconate <=> D-Glyceraldehyde 3-phosphate + Pyruvate (R05605, EC 4.1.2.14). Catalysed by 2-dehydro-3-deoxyphosphogluconate aldolase / (4S)-4-hydroxy-2-oxoglutarate aldolase: eda (E5843_08915).

## Reaction sequence 30
1) Glycine + Lipoylprotein <=> [Protein]-S8-aminomethyldihydrolipoyllysine + CO2 (R03425, EC 1.4.4.2). Catalysed by glycine cleavage system P protein (glycine dehydrogenase): gcvP (E5843_09890).
2) [Protein]-S8-aminomethyldihydrolipoyllysine + Tetrahydrofolate <=> Dihydrolipoylprotein + 5,10-Methylenetetrahydrofolate + Ammonia (R04125, EC 2.1.2.10). Catalysed by glycine cleavage system T protein (aminomethyltransferase): gcvT (E5843_03775).
3) Dihydrolipoylprotein <=> Lipoylprotein. Dihydrolipoylprotein + NAD+ <=> Lipoylprotein + NADH + H+ (R03815, EC 1.8.1.4). Catalysed by dihydrolipoyl dehydrogenase: lpdA.
4) From the substrate of step 2: Glycine + Tetrahydrofolate <=> Ammonia + 5,10-Methylenetetrahydrofolate. Glycine + Tetrahydrofolate + NAD+ <=> 5,10-Methylenetetrahydrofolate + Ammonia + CO2 + NADH + H+ (R01221, EC 1.4.1.27). Catalysed by glycine cleavage system P protein (glycine dehydrogenase): gcvP; dihydrolipoyl dehydrogenase: lpdA; glycine cleavage system T protein (aminomethyltransferase): gcvT; glycine cleavage system H protein: gcvH (E5843_03780).

## Reaction sequence 31 (genes listed for only part of it)
1) Acetyl-CoA <=> Malonyl-CoA. ATP + Acetyl-CoA + HCO3- <=> ADP + Orthophosphate + Malonyl-CoA (R00742, EC 6.4.1.2). Catalysed by acetyl-CoA carboxylase, biotin carboxylase subunit: accC (E5843_02635); acetyl-CoA carboxylase carboxyl transferase subunit alpha: E5843_06100; acetyl-CoA carboxylase carboxyl transferase subunit beta: E5843_09395; acetyl-CoA carboxylase biotin carboxyl carrier protein: E5843_02640.
2) Malonyl-CoA <=> Malonyl-[acyl-carrier protein]. Malonyl-CoA + Acyl-carrier protein <=> CoA + Malonyl-[acyl-carrier protein] (R01626, EC 2.3.1.39). Catalysed by [acyl-carrier-protein] S-malonyltransferase: fabD (E5843_10415).
3) From the substrate of step 1: Acetyl-CoA <=> Acetyl-[acyl-carrier protein]. Reaction R01624. No gene is listed for this step.
4) Acetyl-[acyl-carrier protein] + Malonyl-[acyl-carrier protein] <=> Acetoacetyl-[acp]. Reaction R04355 (E5843_13780, fabF), as in step 1 of reaction sequence 1.
  Alternative to steps 3-4: Acetyl-CoA + Malonyl-[acyl-carrier protein] <=> Acetoacetyl-[acp]. Acetyl-CoA + Malonyl-[acyl-carrier protein] <=> Acetoacetyl-[acp] + CoA + CO2 (R10707, EC 2.3.1.180). Catalysed by 3-oxoacyl-[acyl-carrier-protein] synthase III: E5843_10420.

## Reaction sequence 32
1) D-Glucose 1-phosphate <=> dTDP-glucose. dTTP + D-Glucose 1-phosphate <=> Diphosphate + dTDP-glucose (R02328, EC 2.7.7.24). Catalysed by glucose-1-phosphate thymidylyltransferase: rfbA (E5843_03600).
2) dTDP-glucose <=> dTDP-4-oxo-6-deoxy-D-glucose. dTDP-glucose <=> dTDP-4-oxo-6-deoxy-D-glucose + H2O (R06513, EC 4.2.1.46). Catalysed by dTDP-glucose 4,6-dehydratase: rfbB (E5843_03595).
3) dTDP-4-oxo-6-deoxy-D-glucose <=> dTDP-4-dehydro-beta-L-rhamnose (R06514, EC 5.1.3.13). Catalysed by dTDP-4-dehydrorhamnose 3,5-epimerase: rfbC (E5843_03605).
4) dTDP-4-dehydro-beta-L-rhamnose <=> dTDP-L-rhamnose. dTDP-L-rhamnose + NADP+ <=> dTDP-4-dehydro-beta-L-rhamnose + NADPH + H+ (R02777, EC 1.1.1.133). Catalysed by dTDP-4-dehydrorhamnose reductase: E5843_02770, rfbD (E5843_03610).

## Reaction sequence 33
1) Octanoyl-[acp] <=> [Lipoyl-carrier protein E2]-N6-octanoyl-L-lysine. Octanoyl-[acp] + Lipoyl-carrier protein E2 <=> [Lipoyl-carrier protein E2]-N6-octanoyl-L-lysine + Acyl-carrier protein (R12427, EC 2.3.1.181). Catalysed by lipoyl(octanoyl) transferase: lipB (E5843_02180).
2) [Lipoyl-carrier protein E2]-N6-octanoyl-L-lysine <=> Enzyme N6-(dihydrolipoyl)lysine. [Lipoyl-carrier protein E2]-N6-octanoyl-L-lysine + [Fe-S] cluster scaffold protein carrying a [4Fe-4S]2+ cluster + 2 S-Adenosyl-L-methionine + 2 Reduced [2Fe-2S] ferredoxin + 8 H+ <=> Enzyme N6-(dihydrolipoyl)lysine + [Fe-S] cluster scaffold protein + 2 Hydrogen sulfide + 4 Fe2+ + 2 L-Methionine + 2 5'-Deoxyadenosine + 2 Oxidized [2Fe-2S] ferredoxin (R12423, EC 2.8.1.8). Catalysed by lipoyl synthase: lipA (E5843_02185).
3) From the substrate of step 1: Octanoyl-[acp] <=> [Glycine cleavage system H]-N6-octanoyl-L-lysine. Octanoyl-[acp] + Glycine cleavage system H <=> [Glycine cleavage system H]-N6-octanoyl-L-lysine + Acyl-carrier protein (R12428, EC 2.3.1.181). Catalysed by lipoyl(octanoyl) transferase: lipB.
4) [Glycine cleavage system H]-N6-octanoyl-L-lysine <=> Dihydrolipoylprotein. [Glycine cleavage system H]-N6-octanoyl-L-lysine + [Fe-S] cluster scaffold protein carrying a [4Fe-4S]2+ cluster + 2 S-Adenosyl-L-methionine + 2 Reduced [2Fe-2S] ferredoxin + 8 H+ <=> Dihydrolipoylprotein + [Fe-S] cluster scaffold protein + 2 Hydrogen sulfide + 4 Fe2+ + 2 L-Methionine + 2 5'-Deoxyadenosine + 2 Oxidized [2Fe-2S] ferredoxin (R12424, EC 2.8.1.8). Catalysed by lipoyl synthase: lipA.

## Reaction sequence 34
1) UDP-N-acetyl-alpha-D-glucosamine <=> UDP-2-acetamido-2,6-dideoxy-beta-L-arabino-hexos-4-ulose. UDP-N-acetyl-alpha-D-glucosamine <=> UDP-2-acetamido-2,6-dideoxy-beta-L-arabino-hexos-4-ulose + H2O (R09697, EC 4.2.1.115). Catalysed by UDP-N-acetylglucosamine 4,6-dehydratase: E5843_03570.
2) UDP-2-acetamido-2,6-dideoxy-beta-L-arabino-hexos-4-ulose <=> UDP-2-acetamido-2,6-dideoxy-beta-L-lyxo-4-hexulose (R12553, EC 1.1.1.367). Catalysed by UDP-2-acetamido-2,6-beta-L-arabino-hexul-4-ose reductase: E5843_03575.
3) UDP-2-acetamido-2,6-dideoxy-beta-L-lyxo-4-hexulose <=> UDP-2-acetamido-2,6-dideoxy-beta-L-talose. UDP-2-acetamido-2,6-dideoxy-beta-L-lyxo-4-hexulose + NADPH + H+ <=> UDP-2-acetamido-2,6-dideoxy-beta-L-talose + NADP+ (R12552, EC 1.1.1.367). Catalysed by UDP-2-acetamido-2,6-beta-L-arabino-hexul-4-ose reductase: E5843_03575.
4) UDP-2-acetamido-2,6-dideoxy-beta-L-talose <=> UDP-N-acetyl-beta-L-fucosamine (R10676, EC 5.1.3.28). Catalysed by UDP-N-acetyl-L-fucosamine synthase: E5843_03565.

## Reaction sequence 35
1) 1,6-Anhydro-N-acetyl-beta-muramate <=> N-Acetylmuramic acid 6-phosphate. ATP + 1,6-Anhydro-N-acetyl-beta-muramate + H2O <=> ADP + N-Acetylmuramic acid 6-phosphate (R12755, EC 2.7.1.170). Catalysed by anhydro-N-acetylmuramic acid kinase: E5843_01340.
2) N-Acetylmuramic acid 6-phosphate <=> N-Acetylmuramate. N-Acetylmuramic acid 6-phosphate + H2O <=> N-Acetylmuramate + Orthophosphate (R11785, EC 3.1.3.105). Catalysed by N-acetyl-D-muramate 6-phosphate phosphatase: gph (E5843_08685).
3) N-Acetylmuramate <=> N-Acetylmuramic acid alpha-1-phosphate. N-Acetylmuramate + ATP <=> N-Acetylmuramic acid alpha-1-phosphate + ADP (R11024, EC 2.7.1.221). Catalysed by N-acetylmuramate 1-kinase: E5843_01540.
4) N-Acetylmuramic acid alpha-1-phosphate <=> UDP-N-acetylmuramate. N-Acetylmuramic acid alpha-1-phosphate + UTP <=> UDP-N-acetylmuramate + Diphosphate (R11025, EC 2.7.7.99). Catalysed by N-acetyl-alpha-D-muramate 1-phosphate uridylyltransferase: E5843_04665.

## Reaction sequence 36
1) alpha-D-Glucose <=> alpha-D-Glucose 6-phosphate. Reaction R01786 (glk), as in step 1 of reaction sequence 9.
2) alpha-D-Glucose 6-phosphate <=> D-Glucose 1-phosphate. D-Glucose 1-phosphate <=> alpha-D-Glucose 6-phosphate (R00959, EC 5.4.2.2). Catalysed by phosphomannomutase / phosphoglucomutase: E5843_01305.
3) D-Glucose 1-phosphate <=> UDP-glucose. UTP + D-Glucose 1-phosphate <=> Diphosphate + UDP-glucose (R00289, EC 2.7.7.9). Catalysed by UTP--glucose-1-phosphate uridylyltransferase: galU (E5843_07420).

## Reaction sequence 37
1) Phosphatidate <=> CDP-diacylglycerol. CTP + Phosphatidate <=> Diphosphate + CDP-diacylglycerol (R01799, EC 2.7.7.41). Catalysed by phosphatidate cytidylyltransferase: E5843_02145, E5843_06180.
2) CDP-diacylglycerol <=> Phosphatidylserine. CDP-diacylglycerol + L-Serine <=> CMP + Phosphatidylserine (R01800, EC 2.7.8.8). Catalysed by CDP-diacylglycerol---serine O-phosphatidyltransferase: pssA (E5843_02425), pssA (E5843_09220).
3) Phosphatidylserine <=> Phosphatidylethanolamine. Phosphatidylserine <=> Phosphatidylethanolamine + CO2 (R02055, EC 4.1.1.65). Catalysed by phosphatidylserine decarboxylase: psd (E5843_09450).

## Reaction sequence 38
1) D-Fructose 6-phosphate <=> D-Mannose 6-phosphate. D-Mannose 6-phosphate <=> D-Fructose 6-phosphate (R00772, EC 5.3.1.8). Catalysed by mannose-1-phosphate guanylyltransferase / mannose-6-phosphate isomerase: E5843_04670.
2) D-Mannose 6-phosphate <=> D-Mannose 1-phosphate (R01818, EC 5.4.2.8). Catalysed by phosphomannomutase / phosphoglucomutase: E5843_01305.
3) D-Mannose 1-phosphate <=> GDP-mannose. GTP + D-Mannose 1-phosphate <=> Diphosphate + GDP-mannose (R00885, EC 2.7.7.13). Catalysed by mannose-1-phosphate guanylyltransferase / mannose-6-phosphate isomerase: E5843_04670.

## Reaction sequence 39
1) L-Serine + L-Homocysteine <=> L-Cystathionine. L-Serine + L-Homocysteine <=> L-Cystathionine + H2O (R01290, EC 4.2.1.22). Catalysed by cystathionine beta-synthase: E5843_03445.
2) L-Cystathionine <=> L-Cysteine. L-Cystathionine + H2O <=> L-Cysteine + Ammonia + 2-Oxobutanoate (R01001, EC 4.4.1.1). Catalysed by cystathionine gamma-lyase: E5843_03520.

## Reaction sequence 40
1) L-Glutamate <=> gamma-L-Glutamyl-L-cysteine. ATP + L-Glutamate + L-Cysteine <=> ADP + Orthophosphate + gamma-L-Glutamyl-L-cysteine (R00894, EC 6.3.2.2). Catalysed by glutamate---cysteine ligase: E5843_01620.
2) gamma-L-Glutamyl-L-cysteine <=> Glutathione. ATP + gamma-L-Glutamyl-L-cysteine + Glycine <=> ADP + Orthophosphate + Glutathione (R00497, EC 6.3.2.3). Catalysed by glutathione synthase: E5843_08490, gshB (E5843_12010).

## Reaction sequence 41
1) L-Proline <=> (S)-1-Pyrroline-5-carboxylate. L-Proline + Quinone <=> (S)-1-Pyrroline-5-carboxylate + Hydroquinone (R01253, EC 1.5.5.2). Catalysed by RHH-type transcriptional regulator, proline utilization regulon repressor / proline dehydrogenase / delta 1-pyrroline-5-carboxylate dehydrogenase: putA (E5843_01405).
2) (S)-1-Pyrroline-5-carboxylate <=> L-Glutamate 5-semialdehyde. L-Glutamate 5-semialdehyde <=> (S)-1-Pyrroline-5-carboxylate + H2O (R03314). Non-enzymatic.
3) L-Glutamate 5-semialdehyde <=> L-Glutamate. L-Glutamate 5-semialdehyde + NADP+ + H2O <=> L-Glutamate + NADPH + H+ (R13148, EC 1.2.1.88). Catalysed by RHH-type transcriptional regulator, proline utilization regulon repressor / proline dehydrogenase / delta 1-pyrroline-5-carboxylate dehydrogenase: putA.

## Reaction sequence 42
1) UDP-glucose <=> UDP-alpha-D-galactose (R00291, EC 5.1.3.2). Catalysed by UDP-glucose 4-epimerase: galE (E5843_00135).
2) UDP-alpha-D-galactose <=> UDP-alpha-D-galactofuranose (R00505, EC 5.4.99.9). Catalysed by UDP-galactopyranose mutase: glf (E5843_02765).

## Reaction sequence 43
1) L-Leucine <=> 4-Methyl-2-oxopentanoate. L-Leucine + 2-Oxoglutarate <=> 4-Methyl-2-oxopentanoate + L-Glutamate (R01090, EC 2.6.1.42). Catalysed by branched-chain amino acid aminotransferase: E5843_03645.
2) 4-Methyl-2-oxopentanoate + Enzyme N6-(lipoyl)lysine => [Dihydrolipoyllysine-residue (2-methylpropanoyl)transferase] S-(3-methylbutanoyl)dihydrolipoyllysine. 4-Methyl-2-oxopentanoate + Thiamin diphosphate <=> 3-Methyl-1-hydroxybutyl-ThPP + CO2 (R07601, EC 1.2.4.4). Catalysed by 2-oxoisovalerate dehydrogenase E1 component subunit alpha: pdhA (E5843_03215); 2-oxoisovalerate dehydrogenase E1 component subunit beta: E5843_03210; 2-oxoisovalerate dehydrogenase E1 component: E5843_10205. Then: 3-Methyl-1-hydroxybutyl-ThPP + Enzyme N6-(lipoyl)lysine <=> [Dihydrolipoyllysine-residue (2-methylpropanoyl)transferase] S-(3-methylbutanoyl)dihydrolipoyllysine + Thiamin diphosphate (R07602, EC 1.2.4.4). Catalysed by 2-oxoisovalerate dehydrogenase E1 component subunit alpha: pdhA; 2-oxoisovalerate dehydrogenase E1 component subunit beta: E5843_03210; 2-oxoisovalerate dehydrogenase E1 component: E5843_10205.
3) [Dihydrolipoyllysine-residue (2-methylpropanoyl)transferase] S-(3-methylbutanoyl)dihydrolipoyllysine <=> 3-Methylbutanoyl-CoA + Enzyme N6-(dihydrolipoyl)lysine. 3-Methylbutanoyl-CoA + Enzyme N6-(dihydrolipoyl)lysine <=> CoA + [Dihydrolipoyllysine-residue (2-methylpropanoyl)transferase] S-(3-methylbutanoyl)dihydrolipoyllysine (R04097, EC 2.3.1.168). Catalysed by 2-oxoisovalerate dehydrogenase E2 component (dihydrolipoyl transacylase): E5843_03205.
4) Enzyme N6-(dihydrolipoyl)lysine <=> Enzyme N6-(lipoyl)lysine. Reaction R07618 (lpdA), as in step 6 of reaction sequence 3.
5) From the product of step 3: 3-Methylbutanoyl-CoA <=> 3-Methylcrotonyl-CoA. 3-Methylbutanoyl-CoA + FAD <=> 3-Methylcrotonyl-CoA + FADH2 (R04095, EC 1.3.8.4). Catalysed by isovaleryl-CoA dehydrogenase: E5843_06640.
6) 3-Methylcrotonyl-CoA <=> 3-Methylglutaconyl-CoA. ATP + 3-Methylcrotonyl-CoA + HCO3- <=> ADP + Orthophosphate + 3-Methylglutaconyl-CoA (R04138, EC 6.4.1.4). Catalysed by 3-methylcrotonyl-CoA carboxylase alpha subunit: E5843_06595.
7) 3-Methylglutaconyl-CoA <=> (S)-3-Hydroxy-3-methylglutaryl-CoA. (S)-3-Hydroxy-3-methylglutaryl-CoA <=> 3-Methylglutaconyl-CoA + H2O (R02085, EC 4.2.1.18). Catalysed by methylglutaconyl-CoA hydratase: E5843_06600.
8) (S)-3-Hydroxy-3-methylglutaryl-CoA <=> Acetoacetate. (S)-3-Hydroxy-3-methylglutaryl-CoA <=> Acetyl-CoA + Acetoacetate (R01360, EC 4.1.3.4). Catalysed by hydroxymethylglutaryl-CoA lyase: E5843_06590.

## Reaction sequence 44 (genes listed for only part of it)
1) UDP-N-acetyl-alpha-D-glucosamine <=> UDP-3-O-(3-hydroxytetradecanoyl)-N-acetylglucosamine. (3R)-3-Hydroxytetradecanoyl-[acyl-carrier protein] + UDP-N-acetyl-alpha-D-glucosamine <=> Acyl-carrier protein + UDP-3-O-(3-hydroxytetradecanoyl)-N-acetylglucosamine (R04567, EC 2.3.1.129). Catalysed by UDP-N-acetylglucosamine acyltransferase: lpxA (E5843_06140).
2) UDP-3-O-(3-hydroxytetradecanoyl)-N-acetylglucosamine <=> UDP-3-O-(3-hydroxytetradecanoyl)-D-glucosamine. UDP-3-O-(3-hydroxytetradecanoyl)-N-acetylglucosamine + H2O <=> UDP-3-O-(3-hydroxytetradecanoyl)-D-glucosamine + Acetate (R04587, EC 3.5.1.108). Catalysed by UDP-3-O-[3-hydroxymyristoyl] N-acetylglucosamine deacetylase: E5843_12520.
3) UDP-3-O-(3-hydroxytetradecanoyl)-D-glucosamine <=> UDP-2,3-bis(3-hydroxytetradecanoyl)glucosamine. UDP-3-O-(3-hydroxytetradecanoyl)-D-glucosamine + (3R)-3-Hydroxytetradecanoyl-[acyl-carrier protein] <=> UDP-2,3-bis(3-hydroxytetradecanoyl)glucosamine + Acyl-carrier protein (R04550, EC 2.3.1.191). Catalysed by UDP-3-O-[3-hydroxymyristoyl] glucosamine N-acyltransferase: lpxD (E5843_06150).
4) UDP-2,3-bis(3-hydroxytetradecanoyl)glucosamine <=> Lipid X. UDP-2,3-bis(3-hydroxytetradecanoyl)glucosamine + H2O <=> UMP + Lipid X (R04549, EC 3.6.1.54). Catalysed by UDP-2,3-diacylglucosamine hydrolase: lpxH (E5843_11160).
5) UDP-2,3-bis(3-hydroxytetradecanoyl)glucosamine + Lipid X <=> Lipid A disaccharide. UDP-2,3-bis(3-hydroxytetradecanoyl)glucosamine + Lipid X <=> UDP + Lipid A disaccharide (R04606, EC 2.4.1.182). Catalysed by lipid-A-disaccharide synthase: E5843_06135.
6) Lipid A disaccharide <=> 2,3,2'3'-Tetrakis(3-hydroxytetradecanoyl)-D-glucosaminyl-1,6-beta-D-glucosamine 1,4'-bisphosphate. ATP + Lipid A disaccharide <=> ADP + 2,3,2'3'-Tetrakis(3-hydroxytetradecanoyl)-D-glucosaminyl-1,6-beta-D-glucosamine 1,4'-bisphosphate (R04657, EC 2.7.1.130). Catalysed by tetraacyldisaccharide 4'-kinase: E5843_05870.
7) 2,3,2'3'-Tetrakis(3-hydroxytetradecanoyl)-D-glucosaminyl-1,6-beta-D-glucosamine 1,4'-bisphosphate <=> 3-Deoxy-D-manno-octulosonyl-lipid IV(A). 2,3,2'3'-Tetrakis(3-hydroxytetradecanoyl)-D-glucosaminyl-1,6-beta-D-glucosamine 1,4'-bisphosphate + CMP-3-deoxy-D-manno-octulosonate <=> 3-Deoxy-D-manno-octulosonyl-lipid IV(A) + CMP (R04658, EC 2.4.99.12). Catalysed by 3-deoxy-D-manno-octulosonic-acid transferase: E5843_02275.
8) 3-Deoxy-D-manno-octulosonyl-lipid IV(A) <=> KDO2-lipid IVA. 3-Deoxy-D-manno-octulosonyl-lipid IV(A) + CMP-3-deoxy-D-manno-octulosonate <=> KDO2-lipid IVA + CMP (R05074, EC 2.4.99.13). Catalysed by 3-deoxy-D-manno-octulosonic-acid transferase: E5843_02275.
9) KDO2-lipid IVA <=> Lauroyl-KDO2-lipid IV(A). Dodecanoyl-[acyl-carrier protein] + KDO2-lipid IVA <=> Lauroyl-KDO2-lipid IV(A) + Acyl-carrier protein (R05146, EC 2.3.1.241). Catalysed by Kdo2-lipid IVA lauroyltransferase/acyltransferase: E5843_01800, lpxL (E5843_02270).
10) Lauroyl-KDO2-lipid IV(A) <=> KDO2-lipid A. Reaction R05075. No gene is listed for this step.

## Reaction sequence 45 (genes listed for only part of it)
1) Acetyl-CoA <=> Pyruvate. Reaction R01196 or R10866. No gene is listed for this step.
2) Pyruvate <=> Phosphoenolpyruvate. ATP + Pyruvate + H2O <=> AMP + Phosphoenolpyruvate + Orthophosphate (R00199, EC 2.7.9.2). Catalysed by pyruvate, water dikinase: ppsA (E5843_08015).
3) Phosphoenolpyruvate <=> Oxaloacetate. Orthophosphate + Oxaloacetate <=> H2O + Phosphoenolpyruvate + CO2 (R00345, EC 4.1.1.31). Catalysed by phosphoenolpyruvate carboxylase: E5843_01635.
4) Oxaloacetate <=> (S)-Malate. Reaction R00342 (E5843_11255), as in step 10 of reaction sequence 3.
5) (S)-Malate <=> Fumarate. Reaction R01082 (E5843_08885, E5843_08385), as in step 9 of reaction sequence 3.
6) Fumarate <=> Succinate. Reaction R02164 (E5843_10175, E5843_10170, sdhC, sdhD), as in step 8 of reaction sequence 3.
7) Succinate <=> Succinyl-CoA. Reaction R00405 (sucD, sucC), as in step 7 of reaction sequence 3.
8) Succinyl-CoA <=> 2-Oxoglutarate. Reaction R01197. No gene is listed for this step.
9) 2-Oxoglutarate <=> Isocitrate. Reaction R00267 (E5843_00250), as in step 3 of reaction sequence 3.
10) Isocitrate <=> cis-Aconitate. Reaction R01900 (acnA, acnB), as in step 2 of reaction sequence 3.
11) cis-Aconitate <=> Citrate. Reaction R01325 (acnA, acnB), as in step 2 of reaction sequence 3.
12) Citrate <=> (3S)-Citryl-CoA. Reaction R01322. No gene is listed for this step.
13) (3S)-Citryl-CoA <=> Oxaloacetate + Acetyl-CoA. Reaction R00354. No gene is listed for this step.

## Reaction sequence 46 (genes listed for only part of it)
1) D-Glyceraldehyde 3-phosphate + Pyruvate <=> 1-Deoxy-D-xylulose 5-phosphate. Pyruvate + D-Glyceraldehyde 3-phosphate <=> 1-Deoxy-D-xylulose 5-phosphate + CO2 (R05636, EC 2.2.1.7). Catalysed by 1-deoxy-D-xylulose-5-phosphate synthase: E5843_10725.
2) 1-Deoxy-D-xylulose 5-phosphate <=> 2-C-Methyl-D-erythritol 4-phosphate. 2-C-Methyl-D-erythritol 4-phosphate + NADP+ <=> 1-Deoxy-D-xylulose 5-phosphate + NADPH + H+ (R05688, EC 1.1.1.267). Catalysed by 1-deoxy-D-xylulose-5-phosphate reductoisomerase: E5843_06175.
3) 2-C-Methyl-D-erythritol 4-phosphate <=> 4-(Cytidine 5'-diphospho)-2-C-methyl-D-erythritol. 2-C-Methyl-D-erythritol 4-phosphate + CTP <=> 4-(Cytidine 5'-diphospho)-2-C-methyl-D-erythritol + Diphosphate (R05633, EC 2.7.7.60). Catalysed by 2-C-methyl-D-erythritol 4-phosphate cytidylyltransferase: E5843_05205.
4) 4-(Cytidine 5'-diphospho)-2-C-methyl-D-erythritol <=> 2-Phospho-4-(cytidine 5'-diphospho)-2-C-methyl-D-erythritol. 4-(Cytidine 5'-diphospho)-2-C-methyl-D-erythritol + ATP <=> 2-Phospho-4-(cytidine 5'-diphospho)-2-C-methyl-D-erythritol + ADP (R05634, EC 2.7.1.148). Catalysed by 4-diphosphocytidyl-2-C-methyl-D-erythritol kinase: ispE (E5843_11540).
5) 2-Phospho-4-(cytidine 5'-diphospho)-2-C-methyl-D-erythritol <=> 2-C-Methyl-D-erythritol 2,4-cyclodiphosphate. 2-Phospho-4-(cytidine 5'-diphospho)-2-C-methyl-D-erythritol <=> 2-C-Methyl-D-erythritol 2,4-cyclodiphosphate + CMP (R05637, EC 4.6.1.12). Catalysed by 2-C-methyl-D-erythritol 2,4-cyclodiphosphate synthase: ispF (E5843_05210).
6) 2-C-Methyl-D-erythritol 2,4-cyclodiphosphate <=> 1-Hydroxy-2-methyl-2-butenyl 4-diphosphate. 2-C-Methyl-D-erythritol 2,4-cyclodiphosphate + 2 Reduced ferredoxin <=> 1-Hydroxy-2-methyl-2-butenyl 4-diphosphate + H2O + 2 Oxidized ferredoxin (R08689, EC 1.17.7.1). Catalysed by (E)-4-hydroxy-3-methylbut-2-enyl-diphosphate synthase: ispG (E5843_08815). Alternatively: 1-Hydroxy-2-methyl-2-butenyl 4-diphosphate + H2O + Oxidized flavodoxin <=> 2-C-Methyl-D-erythritol 2,4-cyclodiphosphate + Reduced flavodoxin (R10859, EC 1.17.7.3). Catalysed by (E)-4-hydroxy-3-methylbut-2-enyl-diphosphate synthase: ispG.
7) 1-Hydroxy-2-methyl-2-butenyl 4-diphosphate <=> Isopentenyl diphosphate. 1-Hydroxy-2-methyl-2-butenyl 4-diphosphate + 2 Reduced ferredoxin + 2 H+ <=> Isopentenyl diphosphate + 2 Oxidized ferredoxin + H2O (R05884, EC 1.17.7.4). Catalysed by 4-hydroxy-3-methylbut-2-en-1-yl diphosphate reductase: ispH (E5843_05490).
8) Isopentenyl diphosphate <=> Dimethylallyl diphosphate. Reaction R01123. No gene is listed for this step.

## Reaction sequence 47 (genes listed for only part of it)
1) Malonyl-[acyl-carrier protein] <=> Malonyl-[acp] methyl ester. S-Adenosyl-L-methionine + Malonyl-[acyl-carrier protein] <=> S-Adenosyl-L-homocysteine + Malonyl-[acp] methyl ester (R09543, EC 2.1.1.197). Catalysed by malonyl-CoA O-methyltransferase: bioD, bioC (E5843_00095).
2) Malonyl-[acp] methyl ester <=> 3-Ketoglutaryl-[acp] methyl ester. Malonyl-[acp] methyl ester + Malonyl-[acyl-carrier protein] <=> 3-Ketoglutaryl-[acp] methyl ester + CO2 + Acyl-carrier protein (R10115, EC 2.3.1.179, 2.3.1.41). Catalysed by 3-oxoacyl-[acyl-carrier-protein] synthase I: E5843_13780; 3-oxoacyl-[acyl-carrier-protein] synthase II: fabF.
3) 3-Ketoglutaryl-[acp] methyl ester <=> 3-Hydroxyglutaryl-[acp] methyl ester. 3-Ketoglutaryl-[acp] methyl ester + NADPH + H+ <=> 3-Hydroxyglutaryl-[acp] methyl ester + NADP+ (R10116, EC 1.1.1.100). Catalysed by 3-oxoacyl-[acyl-carrier protein] reductase: E5843_08235, fabG.
4) 3-Hydroxyglutaryl-[acp] methyl ester <=> Enoylglutaryl-[acp] methyl ester. 3-Hydroxyglutaryl-[acp] methyl ester <=> Enoylglutaryl-[acp] methyl ester + H2O (R10117, EC 4.2.1.59). Catalysed by 3-hydroxyacyl-[acyl-carrier-protein] dehydratase: fabZ.
5) Enoylglutaryl-[acp] methyl ester <=> Glutaryl-[acp] methyl ester. Reaction R10118. No gene is listed for this step.
6) Glutaryl-[acp] methyl ester <=> 3-Ketopimeloyl-[acp] methyl ester. Glutaryl-[acp] methyl ester + Malonyl-[acyl-carrier protein] <=> 3-Ketopimeloyl-[acp] methyl ester + CO2 + Acyl-carrier protein (R10119, EC 2.3.1.179, 2.3.1.41). Catalysed by 3-oxoacyl-[acyl-carrier-protein] synthase I: E5843_13780; 3-oxoacyl-[acyl-carrier-protein] synthase II: fabF.
7) 3-Ketopimeloyl-[acp] methyl ester <=> 3-Hydroxypimeloyl-[acp] methyl ester. 3-Ketopimeloyl-[acp] methyl ester + NADPH + H+ <=> 3-Hydroxypimeloyl-[acp] methyl ester + NADP+ (R10120, EC 1.1.1.100). Catalysed by 3-oxoacyl-[acyl-carrier protein] reductase: E5843_08235, fabG.
8) 3-Hydroxypimeloyl-[acp] methyl ester <=> Enoylpimeloyl-[acp] methyl ester. 3-Hydroxypimeloyl-[acp] methyl ester <=> Enoylpimeloyl-[acp] methyl ester + H2O (R10121, EC 4.2.1.59). Catalysed by 3-hydroxyacyl-[acyl-carrier-protein] dehydratase: fabZ.
9) Enoylpimeloyl-[acp] methyl ester <=> Pimeloyl-[acyl-carrier protein] methyl ester. Reaction R10122. No gene is listed for this step.
10) Pimeloyl-[acyl-carrier protein] methyl ester <=> Pimeloyl-[acyl-carrier protein]. Pimeloyl-[acyl-carrier protein] methyl ester + H2O <=> Pimeloyl-[acyl-carrier protein] + Methanol (R09725, EC 3.1.1.85). Catalysed by pimeloyl-[acyl-carrier protein] methyl ester esterase: bioH (E5843_00100).

## Reaction sequence 48 (genes listed for only part of it)
1) Chorismate <=> 4-Hydroxybenzoate. 4-Hydroxybenzoate + Pyruvate <=> Chorismate (R01302, EC 4.1.3.40). Catalysed by chorismate lyase / 3-hydroxybenzoate synthase: E5843_13855.
2) 4-Hydroxybenzoate + all-trans-Polyprenyl diphosphate <=> 4-Hydroxy-3-polyprenylbenzoate. all-trans-Polyprenyl diphosphate + 4-Hydroxybenzoate <=> 4-Hydroxy-3-polyprenylbenzoate + Diphosphate (R05000, EC 2.5.1.39). Catalysed by 4-hydroxybenzoate polyprenyltransferase: E5843_00130.
3) 4-Hydroxy-3-polyprenylbenzoate <=> 2-Polyprenylphenol. Reaction R04985. No gene is listed for this step.
4) 2-Polyprenylphenol <=> 2-Polyprenyl-6-hydroxyphenol. Reaction R08768. No gene is listed for this step.
5) 2-Polyprenyl-6-hydroxyphenol <=> 2-Polyprenyl-6-methoxyphenol. 2-Polyprenyl-6-hydroxyphenol + S-Adenosyl-L-methionine <=> 2-Polyprenyl-6-methoxyphenol + S-Adenosyl-L-homocysteine (R08769, EC 2.1.1.222). Catalysed by 2-polyprenyl-6-hydroxyphenyl methylase / 3-demethylubiquinone-9 3-methyltransferase: ubiG (E5843_08690).
6) 2-Polyprenyl-6-methoxyphenol <=> 2-Methoxy-6-all-trans-polyprenyl-1,4-benzoquinol. 2-Polyprenyl-6-methoxyphenol + Oxygen <=> 2-Methoxy-6-all-trans-polyprenyl-1,4-benzoquinol + H2O (R12658, EC 1.14.13.-). Catalysed by 2-octaprenyl-6-methoxyphenol hydroxylase: ubiH (E5843_11795).
7) 2-Methoxy-6-all-trans-polyprenyl-1,4-benzoquinol <=> 5-Methoxy-2-methyl-3-(all-trans-polyprenyl)benzene-1,4-diol. S-Adenosyl-L-methionine + 2-Methoxy-6-all-trans-polyprenyl-1,4-benzoquinol <=> S-Adenosyl-L-homocysteine + 5-Methoxy-2-methyl-3-(all-trans-polyprenyl)benzene-1,4-diol (R09737, EC 2.1.1.201). Catalysed by demethylmenaquinone methyltransferase / 2-methoxy-6-polyprenyl-1,4-benzoquinol methylase: ubiE (E5843_02055).
8) 5-Methoxy-2-methyl-3-(all-trans-polyprenyl)benzene-1,4-diol <=> 3-Demethylubiquinol. 5-Methoxy-2-methyl-3-(all-trans-polyprenyl)benzene-1,4-diol + Reduced acceptor + Oxygen <=> 3-Demethylubiquinol + Acceptor + H2O (R12067, EC 1.14.99.60). Catalysed by 3-demethoxyubiquinol 3-hydroxylase: E5843_11790; 3-demethoxyubiquinol 3-hydroxylase: coq7 (E5843_03385).
9) 3-Demethylubiquinol <=> Ubiquinol. S-Adenosyl-L-methionine + 3-Demethylubiquinol <=> S-Adenosyl-L-homocysteine + Ubiquinol (R12657, EC 2.1.1.64). Catalysed by 2-polyprenyl-6-hydroxyphenyl methylase / 3-demethylubiquinone-9 3-methyltransferase: ubiG.

## Reaction sequence 49 (genes listed for only part of it)
1) L-Aspartate <=> 4-Phospho-L-aspartate. Reaction R00480 (E5843_04835), as in step 1 of reaction sequence 10.
2) 4-Phospho-L-aspartate <=> L-Aspartate 4-semialdehyde. Reaction R02291 (E5843_09430), as in step 2 of reaction sequence 10.
3) L-Aspartate 4-semialdehyde <=> L-Homoserine. Reaction R01773 or R01775. No gene is listed for this step.
4) L-Homoserine <=> O-Succinyl-L-homoserine. Succinyl-CoA + L-Homoserine <=> CoA + O-Succinyl-L-homoserine (R01777, EC 2.3.1.46). Catalysed by homoserine O-acetyltransferase/O-succinyltransferase: E5843_06380.
5) O-Succinyl-L-homoserine <=> L-Cystathionine. O-Succinyl-L-homoserine + L-Cysteine <=> L-Cystathionine + Succinate (R03260, EC 2.5.1.48). Catalysed by cystathionine gamma-synthase: E5843_03850.
6) From the product of step 3: L-Homoserine <=> O-Phospho-L-homoserine. ATP + L-Homoserine <=> ADP + O-Phospho-L-homoserine (R01771, EC 2.7.1.39). Catalysed by homoserine kinase: E5843_02305.
7) O-Phospho-L-homoserine <=> L-Cystathionine. Reaction R13363. No gene is listed for this step.
8) L-Cystathionine <=> L-Homocysteine. L-Cystathionine + H2O <=> L-Homocysteine + Ammonia + Pyruvate (R01286, EC 4.4.1.13). Catalysed by cysteine-S-conjugate beta-lyase: E5843_12620.
9) L-Homocysteine <=> L-Methionine. 5-Methyltetrahydrofolate + L-Homocysteine <=> Tetrahydrofolate + L-Methionine (R00946, EC 2.1.1.13). Catalysed by 5-methyltetrahydrofolate--homocysteine methyltransferase: metH (E5843_08320), E5843_14510.

## Reaction sequence 50 (genes listed for only part of it)
1) L-Tryptophan <=> L-Formylkynurenine. L-Tryptophan + Oxygen <=> L-Formylkynurenine (R00678, EC 1.13.11.11). Catalysed by tryptophan 2,3-dioxygenase: E5843_03235.
2) L-Formylkynurenine <=> L-Kynurenine. Reaction R01959. No gene is listed for this step.
3) L-Kynurenine <=> 3-Hydroxy-L-kynurenine. L-Kynurenine + Oxygen + NADPH + H+ <=> 3-Hydroxy-L-kynurenine + NADP+ + H2O (R01960, EC 1.14.13.9). Catalysed by kynurenine 3-monooxygenase: E5843_08270.
4) 3-Hydroxy-L-kynurenine <=> 3-Hydroxyanthranilate. 3-Hydroxy-L-kynurenine + H2O <=> 3-Hydroxyanthranilate + L-Alanine (R02668, EC 3.7.1.3). Catalysed by kynureninase: kynU (E5843_08265).
5) 3-Hydroxyanthranilate <=> 2-Amino-3-carboxymuconate semialdehyde. 3-Hydroxyanthranilate + Oxygen <=> 2-Amino-3-carboxymuconate semialdehyde (R02665, EC 1.13.11.6). Catalysed by 3-hydroxyanthranilate 3,4-dioxygenase: E5843_08255.
6) 2-Amino-3-carboxymuconate semialdehyde <=> Quinolinate. Quinolinate + H2O <=> 2-Amino-3-carboxymuconate semialdehyde (R04293). Non-enzymatic.
7) Quinolinate <=> Nicotinate D-ribonucleotide. Nicotinate D-ribonucleotide + Diphosphate + CO2 <=> Quinolinate + 5-Phospho-alpha-D-ribose 1-diphosphate (R03348, EC 2.4.2.19). Catalysed by nicotinate-nucleotide pyrophosphorylase (carboxylating): nadC (E5843_10925).
8) Nicotinate D-ribonucleotide <=> Deamino-NAD+. ATP + Nicotinate D-ribonucleotide <=> Diphosphate + Deamino-NAD+ (R03005, EC 2.7.7.18). Catalysed by nicotinate-nucleotide adenylyltransferase: nadD (E5843_06010).
9) Deamino-NAD+ <=> NAD+. ATP + Deamino-NAD+ + L-Glutamine + H2O <=> AMP + Diphosphate + NAD+ + L-Glutamate (R00257, EC 6.3.5.1). Catalysed by NAD+ synthase (glutamine-hydrolysing): E5843_12410.

## Reaction sequence 51
1) L-Glutamine <=> Carbamoyl phosphate. 2 ATP + L-Glutamine + HCO3- + H2O <=> 2 ADP + Orthophosphate + L-Glutamate + Carbamoyl phosphate (R00575, EC 6.3.5.5). Catalysed by carbamoyl-phosphate synthase large subunit: carB (E5843_08100); carbamoyl-phosphate synthase small subunit: carA (E5843_08105).
2) Carbamoyl phosphate <=> N-Carbamoyl-L-aspartate. Carbamoyl phosphate + L-Aspartate <=> Orthophosphate + N-Carbamoyl-L-aspartate (R01397, EC 2.1.3.2). Catalysed by aspartate carbamoyltransferase catalytic subunit: E5843_04525.
3) N-Carbamoyl-L-aspartate <=> (S)-Dihydroorotate. (S)-Dihydroorotate + H2O <=> N-Carbamoyl-L-aspartate (R01993, EC 3.5.2.3). Catalysed by dihydroorotase: E5843_08665.
4) (S)-Dihydroorotate <=> Orotate. (S)-Dihydroorotate + Quinone <=> Orotate + Hydroquinone (R01868, EC 1.3.5.2). Catalysed by dihydroorotate dehydrogenase: E5843_08780.
5) Orotate + 5-Phospho-alpha-D-ribose 1-diphosphate <=> Orotidine 5'-phosphate. Orotidine 5'-phosphate + Diphosphate <=> Orotate + 5-Phospho-alpha-D-ribose 1-diphosphate (R01870, EC 2.4.2.10). Catalysed by orotate phosphoribosyltransferase: pyrE (E5843_01320).
6) Orotidine 5'-phosphate <=> UMP. Orotidine 5'-phosphate <=> UMP + CO2 (R00965, EC 4.1.1.23). Catalysed by orotidine-5'-phosphate decarboxylase: pyrF (E5843_12675).

## Reaction sequence 52 (genes listed for only part of it)
1) L-Tryptophan <=> L-Formylkynurenine. Reaction R00678 (E5843_03235), as in step 1 of reaction sequence 50.
2) L-Formylkynurenine <=> L-Kynurenine. Reaction R01959. No gene is listed for this step.
3) L-Kynurenine <=> 3-Hydroxy-L-kynurenine. Reaction R01960 (E5843_08270), as in step 3 of reaction sequence 50.
4) 3-Hydroxy-L-kynurenine <=> 3-Hydroxyanthranilate. Reaction R02668 (kynU), as in step 4 of reaction sequence 50.
5) 3-Hydroxyanthranilate <=> 2-Amino-3-carboxymuconate semialdehyde. Reaction R02665 (E5843_08255), as in step 5 of reaction sequence 50.
6) 2-Amino-3-carboxymuconate semialdehyde <=> 2-Aminomuconate semialdehyde. 2-Amino-3-carboxymuconate semialdehyde <=> 2-Aminomuconate semialdehyde + CO2 (R04323, EC 4.1.1.45). Catalysed by aminocarboxymuconate-semialdehyde decarboxylase: E5843_08260.

The pathway described above: Metabolic pathways - Luteimonas yindakuii
KEGG pathway lus01100
